A KEGG organism pathway
Organism: Comamonas odontotermitis (Prokaryotes > Bacteria > Betaproteobacteria > Comamonas) (part 2 of 2)
Genes are placed on KEGG's reference pathway by orthology. The organism may not use every step.

## Further reactions
  2-Oxoglutarate <=> Succinyl-CoA. 2-Oxoglutarate + CoA + NAD+ <=> Succinyl-CoA + CO2 + NADH + H+ (R08549, EC 1.2.1.105). Catalysed by 2-oxoglutarate dehydrogenase E1 component: LAD35_07675; dihydrolipoyl dehydrogenase: lpdA; 2-oxoglutarate dehydrogenase E2 component (dihydrolipoamide succinyltransferase): odhB (LAD35_07680).
  L-Glutamate <=> L-Glutamyl-tRNA(Glu). tRNA(Glu) + L-Glutamate + ATP <=> L-Glutamyl-tRNA(Glu) + Diphosphate + AMP (R05578, EC 6.1.1.17). Catalysed by glutamyl-tRNA synthetase: gltX (LAD35_08440).
  L-Glutamyl-tRNA(Glu) <=> (S)-4-Amino-5-oxopentanoate. L-Glutamyl-tRNA(Glu) + NADPH + H+ <=> (S)-4-Amino-5-oxopentanoate + tRNA(Glu) + NADP+ (R04109, EC 1.2.1.70). Catalysed by glutamyl-tRNA reductase: hemA (LAD35_17060).
  (S)-4-Amino-5-oxopentanoate <=> 5-Aminolevulinate. 5-Aminolevulinate <=> (S)-4-Amino-5-oxopentanoate (R02272, EC 5.4.3.8). Catalysed by glutamate-1-semialdehyde 2,1-aminomutase: hemL (LAD35_03605).
  5-Aminolevulinate <=> Porphobilinogen. 2 5-Aminolevulinate <=> Porphobilinogen + 2 H2O (R00036, EC 4.2.1.24). Catalysed by porphobilinogen synthase: hemB (LAD35_01960).
  Porphobilinogen <=> Hydroxymethylbilane. 4 Porphobilinogen + H2O <=> Hydroxymethylbilane + 4 Ammonia (R00084, EC 2.5.1.61). Catalysed by hydroxymethylbilane synthase: hemC (LAD35_14780).
  Hydroxymethylbilane <=> Uroporphyrinogen III. Hydroxymethylbilane <=> Uroporphyrinogen III + H2O (R03165, EC 4.2.1.75). Catalysed by uroporphyrinogen III methyltransferase / synthase: LAD35_14790.
  Uroporphyrinogen III <=> Precorrin 2. 2 S-Adenosyl-L-methionine + Uroporphyrinogen III <=> 2 S-Adenosyl-L-homocysteine + Precorrin 2 (R03194, EC 2.1.1.107). Catalysed by uroporphyrin-III C-methyltransferase: cobA (LAD35_06245); uroporphyrinogen III methyltransferase / synthase: LAD35_14790.
  Isocitrate <=> Glyoxylate. Isocitrate <=> Succinate + Glyoxylate (R00479, EC 4.1.3.1). Catalysed by isocitrate/methylisocitrate lyase: aceA.
  3-Phospho-D-glycerate <=> 3-Phosphonooxypyruvate. 3-Phospho-D-glycerate + NAD+ <=> 3-Phosphonooxypyruvate + NADH + H+ (R01513, EC 1.1.1.95). Catalysed by D-3-phosphoglycerate dehydrogenase / 2-oxoglutarate reductase: serA (LAD35_01780), LAD35_10595.
  D-Ribose 5-phosphate <=> 5-Phospho-alpha-D-ribose 1-diphosphate. ATP + D-Ribose 5-phosphate <=> AMP + 5-Phospho-alpha-D-ribose 1-diphosphate (R01049, EC 2.7.6.1). Catalysed by ribose-phosphate pyrophosphokinase: LAD35_16860.
  L-Serine <=> O-Acetyl-L-serine. L-Serine + Acetyl-CoA <=> O-Acetyl-L-serine + CoA (R00586, EC 2.3.1.30). Catalysed by serine O-acetyltransferase: cysE (LAD35_14500), LAD35_18620.
  Hydrogen sulfide + O-Acetyl-L-serine <=> Acetate + L-Cysteine. O-Acetyl-L-serine + Hydrogen sulfide <=> L-Cysteine + Acetate (R00897, EC 2.5.1.47). Catalysed by cysteine synthase: cysK (LAD35_02995).
  L-Serine <=> 5,10-Methylenetetrahydromethanopterin. L-Serine + 5,6,7,8-Tetrahydromethanopterin <=> 5,10-Methylenetetrahydromethanopterin + Glycine + H2O (R09099, EC 2.1.2.1). Catalysed by glycine hydroxymethyltransferase: LAD35_14220.
  2-Phospho-D-glycerate <=> 3-Phospho-D-glycerate (R01518, EC 5.4.2.11). Catalysed by 2,3-bisphosphoglycerate-dependent phosphoglycerate mutase: gpmA (LAD35_04215); 2,3-bisphosphoglycerate-dependent phosphoglycerate mutase: LAD35_20750.
  6-Phospho-D-gluconate <=> 6-Phospho-2-dehydro-D-gluconate. 6-Phospho-D-gluconate + NAD+ <=> 6-Phospho-2-dehydro-D-gluconate + NADH + H+ (R02032, EC 1.1.1.43). Catalysed by phosphogluconate 2-dehydrogenase: LAD35_00445.
  6-Phospho-D-gluconate <=> 6-Phospho-2-dehydro-D-gluconate. 6-Phospho-D-gluconate + NADP+ <=> 6-Phospho-2-dehydro-D-gluconate + NADPH + H+ (R02034, EC 1.1.1.43). Catalysed by phosphogluconate 2-dehydrogenase: LAD35_00445.
  alpha-D-Glucose 6-phosphate <=> beta-D-Fructose 6-phosphate (R02740, EC 5.3.1.9). Catalysed by glucose-6-phosphate isomerase: pgi.
  Toluate <=> cis-1,2-Dihydroxy-4-methylcyclohexa-3,5-diene-1-carboxylate. Toluate + Oxygen + NADPH + H+ <=> cis-1,2-Dihydroxy-4-methylcyclohexa-3,5-diene-1-carboxylate + NADP+ (R05291, EC 1.14.12.-). Catalysed by benzoate/toluate 1,2-dioxygenase subunit alpha: LAD35_11970; benzoate/toluate 1,2-dioxygenase subunit beta: benB; benzoate/toluate 1,2-dioxygenase reductase component: LAD35_11960.
  cis-1,2-Dihydroxy-4-methylcyclohexa-3,5-diene-1-carboxylate <=> 4-Methylcatechol. cis-1,2-Dihydroxy-4-methylcyclohexa-3,5-diene-1-carboxylate + NADP+ <=> 4-Methylcatechol + CO2 + NADPH + H+ (R05293, EC 1.3.1.67). Catalysed by dihydroxycyclohexadiene carboxylate dehydrogenase: LAD35_11955.
  Homogentisate <=> 4-Maleylacetoacetate. Homogentisate + Oxygen <=> 4-Maleylacetoacetate (R02519, EC 1.13.11.5). Catalysed by homogentisate 1,2-dioxygenase: hmgA (LAD35_18980).
  4-Maleylacetoacetate <=> 4-Fumarylacetoacetate (R03181, EC 5.2.1.2). Catalysed by maleylacetoacetate isomerase: maiA (LAD35_09175).
  3-Fumarylpyruvate <=> Fumarate + Pyruvate. 3-Fumarylpyruvate + H2O <=> Fumarate + Pyruvate (R01085, EC 3.7.1.20). Catalysed by fumarylpyruvate hydrolase: LAD35_09170.
  3,4-Dihydroxybenzoate <=> 4-Carboxy-2-hydroxymuconate semialdehyde. 3,4-Dihydroxybenzoate + Oxygen <=> 4-Carboxy-2-hydroxymuconate semialdehyde (R01632, EC 1.13.11.8). Catalysed by protocatechuate 4,5-dioxygenase, beta chain: LAD35_20150.
  Formate <=> CO2. Formate + NAD+ <=> H+ + CO2 + NADH (R00519, EC 1.17.1.9). Catalysed by formate dehydrogenase major subunit: fdnG (LAD35_03405); formate dehydrogenase iron-sulfur subunit: fdxH (LAD35_03400); formate dehydrogenase subunit gamma: LAD35_03395.
  4-Hydroxybenzoate <=> 3,4-Dihydroxybenzoate. 4-Hydroxybenzoate + Oxygen + NADPH + H+ <=> 3,4-Dihydroxybenzoate + NADP+ + H2O (R01298, EC 1.14.13.2). Catalysed by p-hydroxybenzoate 3-monooxygenase: pobA (LAD35_20120).
  4-Hydroxybenzoate <=> 4-Hydroxybenzoyl-CoA. 4-Hydroxybenzoyl-CoA + H2O <=> 4-Hydroxybenzoate + CoA (R01301, EC 3.1.2.23). Catalysed by 4-hydroxybenzoyl-CoA thioesterase: LAD35_21575.
  Benzoate <=> (1R,6S)-1,6-Dihydroxycyclohexa-2,4-diene-1-carboxylate. Benzoate + NADPH + H+ + Oxygen <=> (1R,6S)-1,6-Dihydroxycyclohexa-2,4-diene-1-carboxylate + NADP+ (R05622, EC 1.14.12.10). Catalysed by benzoate/toluate 1,2-dioxygenase subunit alpha: LAD35_11970; benzoate/toluate 1,2-dioxygenase subunit beta: benB; benzoate/toluate 1,2-dioxygenase reductase component: LAD35_11960.
  S-(Hydroxymethyl)glutathione <=> S-Formylglutathione. S-(Hydroxymethyl)glutathione + NAD+ <=> S-Formylglutathione + NADH + H+ (R06983, EC 1.1.1.284). Catalysed by S-(hydroxymethyl)glutathione dehydrogenase / alcohol dehydrogenase: LAD35_17450.
  S-Formylglutathione <=> Formate. S-Formylglutathione + H2O <=> Formate + Glutathione (R00527, EC 3.1.2.12). Catalysed by S-formylglutathione hydrolase: fghA (LAD35_17440).
  D-Gluconic acid <=> 6-Phospho-D-gluconate. ATP + D-Gluconic acid <=> ADP + 6-Phospho-D-gluconate (R01737, EC 2.7.1.12). Catalysed by gluconokinase: LAD35_09065.
  D-Gluconic acid <=> 2-Keto-D-gluconic acid. D-Gluconic acid + NADP+ <=> 2-Keto-D-gluconic acid + NADPH + H+ (R01739, EC 1.1.1.215). Catalysed by glyoxylate/hydroxypyruvate/2-ketogluconate reductase: LAD35_08530.
  2-Keto-D-gluconic acid <=> 6-Phospho-2-dehydro-D-gluconate. ATP + 2-Keto-D-gluconic acid <=> ADP + 6-Phospho-2-dehydro-D-gluconate (R02658, EC 2.7.1.13). Catalysed by dehydrogluconokinase: LAD35_00440.
  2-Dehydro-3-deoxy-D-gluconate <=> (4S)-4,6-Dihydroxy-2,5-dioxohexanoate. 2-Dehydro-3-deoxy-D-gluconate + NAD+ <=> (4S)-4,6-Dihydroxy-2,5-dioxohexanoate + NADH + H+ (R01542, EC 1.1.1.127). Catalysed by 2-dehydro-3-deoxy-D-gluconate 5-dehydrogenase: kduD (LAD35_12400).
  L-Aspartate 4-semialdehyde <=> (2S,4S)-4-Hydroxy-2,3,4,5-tetrahydrodipicolinate. L-Aspartate 4-semialdehyde + Pyruvate <=> (2S,4S)-4-Hydroxy-2,3,4,5-tetrahydrodipicolinate + H2O (R10147, EC 4.3.3.7). Catalysed by 4-hydroxy-tetrahydrodipicolinate synthase: dapA (LAD35_15595).
  2-Hydroxy-5-carboxymethylmuconate semialdehyde <=> 5-Carboxymethyl-2-hydroxymuconate. 2-Hydroxy-5-carboxymethylmuconate semialdehyde + NADP+ + H2O <=> 5-Carboxymethyl-2-hydroxymuconate + NADPH + H+ (R04419, EC 1.1.1.312). Catalysed by 2-hydroxy-4-carboxymuconate semialdehyde hemiacetal dehydrogenase: LAD35_20145.
  2-Oxohept-3-enedioate <=> 2,4-Dihydroxyhept-2-enedioate. 2-Oxohept-3-enedioate + H2O <=> 2,4-Dihydroxyhept-2-enedioate (R04132, EC 4.2.1.-). Catalysed by 2-oxo-hept-3-ene-1,7-dioate hydratase: hpaH (LAD35_15685).
  Pimeloyl-CoA <=> 6-Carboxyhex-2-enoyl-CoA. Pimeloyl-CoA + NAD+ <=> 6-Carboxyhex-2-enoyl-CoA + NADH + H+ (R05311, EC 1.3.1.62). Catalysed by pimeloyl-CoA dehydrogenase large subunit: LAD35_16555; pimeloyl-CoA dehydrogenase small subunit: LAD35_16550.
  3-Hydroxypimeloyl-CoA <=> 3-Oxopimeloyl-CoA. 3-Hydroxypimeloyl-CoA + NAD+ <=> 3-Oxopimeloyl-CoA + NADH + H+ (R05305, EC 1.1.1.35). Catalysed by 3-hydroxyacyl-CoA dehydrogenase: LAD35_16565, LAD35_21835.
  3-Oxopimeloyl-CoA <=> Glutaryl-CoA. 3-Oxopimeloyl-CoA + CoA <=> Glutaryl-CoA + Acetyl-CoA (R05586, EC 2.3.1.16). Catalysed by acetyl-CoA acyltransferase: LAD35_16560, LAD35_20935, LAD35_21840.
  Xanthine <=> Urate. Xanthine + NAD+ + H2O <=> Urate + NADH + H+ (R02103, EC 1.17.1.4). Catalysed by xanthine dehydrogenase small subunit: xdhA (LAD35_16280); xanthine dehydrogenase large subunit: xdhB (LAD35_16275).
  5-Hydroxyisourate <=> 5-Hydroxy-2-oxo-4-ureido-2,5-dihydro-1H-imidazole-5-carboxylate. 5-Hydroxyisourate + H2O <=> 5-Hydroxy-2-oxo-4-ureido-2,5-dihydro-1H-imidazole-5-carboxylate (R06601, EC 3.5.2.17). Catalysed by 5-hydroxyisourate hydrolase: LAD35_03480, uraH (LAD35_03485), uraH (LAD35_05260).
  (S)-Allantoin <=> Allantoate. (S)-Allantoin + H2O <=> Allantoate (R02425, EC 3.5.2.5). Catalysed by allantoinase: puuE (LAD35_05250).
  Urea <=> HCO3- + Ammonia. Urea + 2 H2O <=> HCO3- + 2 Ammonia (R13420, EC 3.5.1.5). Catalysed by urease subunit alpha: ureC (LAD35_04065); urease subunit beta: LAD35_04060; urease subunit gamma: LAD35_04050.
  Ammonia <=> L-Glutamine. ATP + L-Glutamate + Ammonia <=> ADP + Orthophosphate + L-Glutamine (R00253, EC 6.3.1.2). Catalysed by glutamine synthetase: glnA (LAD35_11830).
  Urate <=> 5-Hydroxyisourate. Urate + NADH + H+ + Oxygen <=> 5-Hydroxyisourate + NAD+ + H2O (R09514, EC 1.14.13.113). Catalysed by FAD-dependent urate hydroxylase: LAD35_01315.
  Acrylic acid <=> Acrylamide. Acrylic acid + Ammonia <=> Acrylamide + H2O (R05551, EC 3.5.1.4). Catalysed by amidase: LAD35_05640, LAD35_15440.
  O-Succinyl-L-homoserine + Hydrogen sulfide <=> L-Homocysteine + Succinate (R01288, EC 2.5.1.-). Catalysed by O-succinylhomoserine sulfhydrylase: LAD35_08435.
  3-Oxoadipate <=> 3-Oxoadipyl-CoA. Succinyl-CoA + 3-Oxoadipate <=> Succinate + 3-Oxoadipyl-CoA (R02990, EC 2.8.3.6). Catalysed by 3-oxoadipate CoA-transferase, alpha subunit: LAD35_11940, LAD35_17495; 3-oxoadipate CoA-transferase, beta subunit: LAD35_11935, LAD35_17500.
  Anthranilate <=> Anthraniloyl-CoA. ATP + Anthranilate + CoA <=> AMP + Diphosphate + Anthraniloyl-CoA (R00982, EC 6.2.1.32). Catalysed by 2-aminobenzoate-CoA ligase: LAD35_21545.
  Anthraniloyl-CoA <=> 2-Amino-5-oxocyclohex-1-enecarbonyl-CoA. Anthraniloyl-CoA + Oxygen + 2 NADH + 2 H+ <=> 2-Amino-5-oxocyclohex-1-enecarbonyl-CoA + H2O + 2 NAD+ (R03998, EC 1.14.13.40). Catalysed by anthraniloyl-CoA monooxygenase: LAD35_21525.
  Anthraniloyl-CoA <=> 2-Amino-5-oxocyclohex-1-enecarbonyl-CoA. Anthraniloyl-CoA + Oxygen + 2 NADPH + 2 H+ <=> 2-Amino-5-oxocyclohex-1-enecarbonyl-CoA + H2O + 2 NADP+ (R03999, EC 1.14.13.40). Catalysed by anthraniloyl-CoA monooxygenase: LAD35_21525.
  Thiosulfate <=> Sulfite. Thiosulfate + Cyanide ion <=> Sulfite + Thiocyanate (R01931, EC 2.8.1.1). Catalysed by thiosulfate/3-mercaptopyruvate sulfurtransferase: LAD35_14680, LAD35_16005.
  Parapyruvate <=> Pyruvate. Parapyruvate <=> 2 Pyruvate (R00008, EC 4.1.3.17). Catalysed by 4-hydroxy-4-methyl-2-oxoglutarate aldolase: ligK (LAD35_20165).
  D-Glucose 1-phosphate <=> UDP-glucose. UTP + D-Glucose 1-phosphate <=> Diphosphate + UDP-glucose (R00289, EC 2.7.7.9). Catalysed by UTP--glucose-1-phosphate uridylyltransferase: galU (LAD35_14845).
  UDP-glucose <=> UDP-glucuronate. UDP-glucose + H2O + 2 NAD+ <=> UDP-glucuronate + 2 NADH + 2 H+ (R00286, EC 1.1.1.22). Catalysed by UDPglucose 6-dehydrogenase: LAD35_18420.
  4-Carboxy-4-hydroxy-2-oxoadipate <=> Pyruvate + Oxaloacetate. 4-Carboxy-4-hydroxy-2-oxoadipate <=> Oxaloacetate + Pyruvate (R00350, EC 4.1.3.17). Catalysed by 4-hydroxy-4-methyl-2-oxoglutarate aldolase: ligK.
  O-Phospho-L-serine <=> L-Serine. O-Phospho-L-serine + H2O <=> L-Serine + Orthophosphate (R00582, EC 3.1.3.3). Catalysed by phosphoserine phosphatase: serB (LAD35_15325).
  Ethanol <=> Acetaldehyde. Ethanol + NAD+ <=> Acetaldehyde + NADH + H+ (R00754, EC 1.1.1.1). Catalysed by S-(hydroxymethyl)glutathione dehydrogenase / alcohol dehydrogenase: LAD35_17450; alcohol dehydrogenase, propanol-preferring: LAD35_07420.
  D-Fructose 1-phosphate <=> Glycerone phosphate. D-Fructose 1-phosphate <=> Glycerone phosphate + D-Glyceraldehyde (R02568, EC 4.1.2.13). Catalysed by fructose-bisphosphate aldolase, class II: fba.
  Butanoyl-CoA <=> Crotonoyl-CoA. Butanoyl-CoA + FAD <=> FADH2 + Crotonoyl-CoA (R01175, EC 1.3.8.1). Catalysed by butyryl-CoA dehydrogenase: LAD35_02795.
  Pyridoxamine <=> Pyridoxal. Pyridoxamine + H2O + Oxygen <=> Pyridoxal + Ammonia + Hydrogen peroxide (R01710, EC 1.4.3.5). Catalysed by pyridoxamine 5'-phosphate oxidase: pdxH (LAD35_09745).
  Pyridoxine <=> Pyridoxal. Pyridoxine + Oxygen <=> Pyridoxal + Hydrogen peroxide (R01711, EC 1.4.3.5). Catalysed by pyridoxamine 5'-phosphate oxidase: pdxH.
  L-Homoserine <=> O-Phospho-L-homoserine. ATP + L-Homoserine <=> ADP + O-Phospho-L-homoserine (R01771, EC 2.7.1.39). Catalysed by homoserine kinase type II: LAD35_16340.
  O-Phospho-L-homoserine <=> L-Threonine. O-Phospho-L-homoserine + H2O <=> L-Threonine + Orthophosphate (R01466, EC 4.2.3.1). Catalysed by threonine synthase: thrC (LAD35_04670).
  L-Threonine <=> Glycine. L-Threonine <=> Glycine + Acetaldehyde (R00751, EC 4.1.2.48). Catalysed by threonine aldolase: LAD35_13395.
  L-Homoserine <=> L-Aspartate 4-semialdehyde. L-Homoserine + NAD+ <=> L-Aspartate 4-semialdehyde + NADH + H+ (R01773, EC 1.1.1.3). Catalysed by homoserine dehydrogenase: LAD35_04660.
  L-Homoserine <=> L-Aspartate 4-semialdehyde. L-Homoserine + NADP+ <=> L-Aspartate 4-semialdehyde + NADPH + H+ (R01775, EC 1.1.1.3). Catalysed by homoserine dehydrogenase: LAD35_04660.
  L-Homoserine <=> O-Succinyl-L-homoserine. Succinyl-CoA + L-Homoserine <=> CoA + O-Succinyl-L-homoserine (R01777, EC 2.3.1.46). Catalysed by homoserine O-acetyltransferase/O-succinyltransferase: LAD35_20105.
  2-Dehydro-3-deoxy-L-rhamnonate <=> 2,4-Diketo-3-deoxy-L-fuconate. 2-Dehydro-3-deoxy-L-rhamnonate + NAD+ <=> 2,4-Diketo-3-deoxy-L-fuconate + NADH + H+ (R11339, EC 1.1.1.401). Catalysed by 2-dehydro-3-deoxy-L-rhamnonate dehydrogenase (NAD+): LAD35_14540.
  2,4-Diketo-3-deoxy-L-fuconate <=> (S)-Lactate. 2,4-Diketo-3-deoxy-L-fuconate + H2O <=> (S)-Lactate + Pyruvate (R10691, EC 3.7.1.26). Catalysed by 2,4-didehydro-3-deoxy-L-rhamnonate hydrolase: LAD35_12415.
  N-Succinyl-LL-2,6-diaminoheptanedioate <=> LL-2,6-Diaminoheptanedioate. N-Succinyl-LL-2,6-diaminoheptanedioate + H2O <=> Succinate + LL-2,6-Diaminoheptanedioate (R02734, EC 3.5.1.18). Catalysed by succinyl-diaminopimelate desuccinylase: dapE (LAD35_07635).
  LL-2,6-Diaminoheptanedioate <=> meso-2,6-Diaminoheptanedioate (R02735, EC 5.1.1.7). Catalysed by diaminopimelate epimerase: dapF (LAD35_03070).
  meso-2,6-Diaminoheptanedioate <=> L-Lysine. meso-2,6-Diaminoheptanedioate <=> L-Lysine + CO2 (R00451, EC 4.1.1.20). Catalysed by diaminopimelate decarboxylase: lysA (LAD35_04260).
  2-Carboxy-2,5-dihydro-5-oxofuran-2-acetate <=> 2-Oxo-2,3-dihydrofuran-5-acetate. 2-Carboxy-2,5-dihydro-5-oxofuran-2-acetate <=> 2-Oxo-2,3-dihydrofuran-5-acetate + CO2 (R03470, EC 4.1.1.44). Catalysed by 4-carboxymuconolactone decarboxylase: LAD35_00230.
  Geranoyl-CoA <=> 3-(4-Methylpent-3-en-1-yl)pent-2-enedioyl-CoA. ATP + Geranoyl-CoA + HCO3- <=> ADP + Orthophosphate + 3-(4-Methylpent-3-en-1-yl)pent-2-enedioyl-CoA (R03494, EC 6.4.1.5). Catalysed by geranyl-CoA carboxylase alpha subunit: LAD35_12090; geranyl-CoA carboxylase beta subunit: LAD35_12075.
  3-(4-Methylpent-3-en-1-yl)pent-2-enedioyl-CoA <=> 3-Hydroxy-3-(4-methylpent-3-en-1-yl)glutaryl-CoA. 3-Hydroxy-3-(4-methylpent-3-en-1-yl)glutaryl-CoA <=> 3-(4-Methylpent-3-en-1-yl)pent-2-enedioyl-CoA + H2O (R03493, EC 4.2.1.57). Catalysed by isohexenylglutaconyl-CoA hydratase: LAD35_12085.
  3-Hydroxy-3-(4-methylpent-3-en-1-yl)glutaryl-CoA <=> 7-Methyl-3-oxo-6-octenoyl-CoA. 3-Hydroxy-3-(4-methylpent-3-en-1-yl)glutaryl-CoA <=> 7-Methyl-3-oxo-6-octenoyl-CoA + Acetate (R08090, EC 4.1.3.4). Catalysed by hydroxymethylglutaryl-CoA lyase: LAD35_02925, LAD35_06200.
  7-Methyl-3-oxo-6-octenoyl-CoA <=> 5-Methylhex-4-enoyl-CoA + Acetyl-CoA. 7-Methyl-3-oxo-6-octenoyl-CoA + CoA <=> 5-Methylhex-4-enoyl-CoA + Acetyl-CoA (R08091, EC 2.3.1.16). Catalysed by acetyl-CoA acyltransferase: LAD35_16560, LAD35_20935, LAD35_21840.
  (2E)-5-Methylhexa-2,4-dienoyl-CoA <=> 3-Hydroxy-5-methylhex-4-enoyl-CoA. (2E)-5-Methylhexa-2,4-dienoyl-CoA + H2O <=> 3-Hydroxy-5-methylhex-4-enoyl-CoA (R08093, EC 4.2.1.17). Catalysed by enoyl-CoA hydratase: LAD35_03520.
  5-Methyl-3-oxo-4-hexenoyl-CoA <=> 3-Methylcrotonyl-CoA. 5-Methyl-3-oxo-4-hexenoyl-CoA + CoA <=> 3-Methylcrotonyl-CoA + Acetyl-CoA (R08095, EC 2.3.1.16). Catalysed by acetyl-CoA acyltransferase: LAD35_16560, LAD35_20935, LAD35_21840.
  Chloranil <=> Tetrachlorohydroquinone. Tetrachlorohydroquinone + NAD+ <=> Chloranil + NADH + H+ (R11585, EC 1.1.1.404). Catalysed by tetrachlorobenzoquinone reductase: LAD35_19190.
  O-Phospho-L-serine <=> 3-Phosphonooxypyruvate. O-Phospho-L-serine + 2-Oxoglutarate <=> 3-Phosphonooxypyruvate + L-Glutamate (R04173, EC 2.6.1.52). Catalysed by phosphoserine aminotransferase: serC (LAD35_13710).
  2,3,4,5-Tetrahydrodipicolinate <=> (2S,4S)-4-Hydroxy-2,3,4,5-tetrahydrodipicolinate. 2,3,4,5-Tetrahydrodipicolinate + NAD+ + H2O <=> (2S,4S)-4-Hydroxy-2,3,4,5-tetrahydrodipicolinate + NADH + H+ (R04198, EC 1.17.1.8). Catalysed by 4-hydroxy-tetrahydrodipicolinate reductase: dapB (LAD35_02590).
  2,3,4,5-Tetrahydrodipicolinate <=> (2S,4S)-4-Hydroxy-2,3,4,5-tetrahydrodipicolinate. 2,3,4,5-Tetrahydrodipicolinate + NADP+ + H2O <=> (2S,4S)-4-Hydroxy-2,3,4,5-tetrahydrodipicolinate + NADPH + H+ (R04199, EC 1.17.1.8). Catalysed by 4-hydroxy-tetrahydrodipicolinate reductase: dapB.
  3-Chloro-cis,cis-muconate <=> Protoanemonin. 3-Chloro-cis,cis-muconate <=> Protoanemonin + Hydrochloric acid + CO2 (R05390, EC 5.5.1.1). Catalysed by muconate cycloisomerase: LAD35_11980.
  Protoanemonin <=> cis-Acetylacrylate. Protoanemonin + H2O <=> cis-Acetylacrylate (R05510, EC 3.1.1.45). Catalysed by carboxymethylenebutenolidase: LAD35_21425.
  2-Hydroxy-2-hydropyrone-4,6-dicarboxylate <=> 2-Pyrone-4,6-dicarboxylate. 2-Hydroxy-2-hydropyrone-4,6-dicarboxylate + NAD+ <=> 2-Pyrone-4,6-dicarboxylate + NADH + H+ (R04278, EC 1.1.1.312). Catalysed by 2-hydroxy-4-carboxymuconate semialdehyde hemiacetal dehydrogenase: LAD35_20145.
  2-Pyrone-4,6-dicarboxylate <=> (1E)-4-Oxobut-1-ene-1,2,4-tricarboxylate. 2-Pyrone-4,6-dicarboxylate + H2O <=> (1E)-4-Oxobut-1-ene-1,2,4-tricarboxylate (R04277, EC 3.1.1.57). Catalysed by 2-pyrone-4,6-dicarboxylate lactonase: LAD35_20160.
  2-Hydroxy-2-hydropyrone-4,6-dicarboxylate <=> 2-Pyrone-4,6-dicarboxylate. 2-Hydroxy-2-hydropyrone-4,6-dicarboxylate + NADP+ <=> 2-Pyrone-4,6-dicarboxylate + NADPH + H+ (R04279, EC 1.1.1.312). Catalysed by 2-hydroxy-4-carboxymuconate semialdehyde hemiacetal dehydrogenase: LAD35_20145.
  2,3,4,5-Tetrahydrodipicolinate <=> N-Succinyl-2-L-amino-6-oxoheptanedioate. Succinyl-CoA + 2,3,4,5-Tetrahydrodipicolinate + H2O <=> CoA + N-Succinyl-2-L-amino-6-oxoheptanedioate (R04365, EC 2.3.1.117). Catalysed by 2,3,4,5-tetrahydropyridine-2,6-dicarboxylate N-succinyltransferase: dapD (LAD35_07645).
  N-Succinyl-LL-2,6-diaminoheptanedioate <=> N-Succinyl-2-L-amino-6-oxoheptanedioate. N-Succinyl-LL-2,6-diaminoheptanedioate + 2-Oxoglutarate <=> N-Succinyl-2-L-amino-6-oxoheptanedioate + L-Glutamate (R04475, EC 2.6.1.17). Catalysed by acetylornithine/N-succinyldiaminopimelate aminotransferase: LAD35_05715; N-succinyldiaminopimelate aminotransferase: dapC (LAD35_07650).
  4-Carboxy-4-hydroxy-2-oxoadipate <=> (1E,3E)-4-Hydroxybuta-1,3-diene-1,2,4-tricarboxylate. 4-Carboxy-4-hydroxy-2-oxoadipate <=> (1E)-4-Oxobut-1-ene-1,2,4-tricarboxylate + H2O (R04478, EC 4.2.1.83). Catalysed by 4-oxalmesaconate hydratase: LAD35_20170.
  cis-4-Carboxymethylenebut-2-en-4-olide <=> 2-Maleylacetate. cis-4-Carboxymethylenebut-2-en-4-olide + H2O <=> 2-Maleylacetate (R03893, EC 3.1.1.45). Catalysed by carboxymethylenebutenolidase: LAD35_21425.
  Chloroacetaldehyde <=> Chloroacetic acid. Chloroacetaldehyde + NAD+ + H2O <=> Chloroacetic acid + NADH + H+ (R05286, EC 1.2.1.3). Catalysed by aldehyde dehydrogenase (NAD+): LAD35_08815.
  Chloroacetic acid <=> Glycolate. Chloroacetic acid + H2O <=> Glycolate + Hydrochloric acid (R05287, EC 3.8.1.2). Catalysed by 2-haloacid dehalogenase: LAD35_18965.
  4-Methylmuconolactone <=> 3-Methyl-cis,cis-hexadienedioate (R05300, EC 5.5.1.1). Catalysed by muconate cycloisomerase: LAD35_11980.
  trans-3-Chloro-2-propene-1-ol <=> trans-3-Chloroallyl aldehyde. trans-3-Chloro-2-propene-1-ol + NAD+ <=> trans-3-Chloroallyl aldehyde + NADH + H+ (R05233, EC 1.1.1.1). Catalysed by S-(hydroxymethyl)glutathione dehydrogenase / alcohol dehydrogenase: LAD35_17450; alcohol dehydrogenase, propanol-preferring: LAD35_07420.
  trans-3-Chloroallyl aldehyde <=> trans-3-Chloroacrylic acid. trans-3-Chloroallyl aldehyde + H2O <=> trans-3-Chloroacrylic acid + 2 H+ (R05237, EC 1.2.1.3). Catalysed by aldehyde dehydrogenase (NAD+): LAD35_08815.
  cis-3-Chloro-2-propene-1-ol <=> cis-3-Chloroallyl aldehyde. cis-3-Chloro-2-propene-1-ol + NAD+ <=> cis-3-Chloroallyl aldehyde + NADH + H+ (R05234, EC 1.1.1.1). Catalysed by S-(hydroxymethyl)glutathione dehydrogenase / alcohol dehydrogenase: LAD35_17450; alcohol dehydrogenase, propanol-preferring: LAD35_07420.
  cis-3-Chloroallyl aldehyde <=> cis-3-Chloroacrylic acid. cis-3-Chloroallyl aldehyde + H2O <=> cis-3-Chloroacrylic acid + 2 H+ (R05238, EC 1.2.1.3). Catalysed by aldehyde dehydrogenase (NAD+): LAD35_08815.
  Benzoylacetyl-CoA <=> Benzoyl-CoA. Benzoylacetyl-CoA + CoA <=> Benzoyl-CoA + Acetyl-CoA (R05506, EC 2.3.1.16). Catalysed by acetyl-CoA acyltransferase: LAD35_16560, LAD35_20935, LAD35_21840.
  3-(3-Hydroxyphenyl)propanoic acid <=> 3-(2,3-Dihydroxyphenyl)propanoate. 3-(3-Hydroxyphenyl)propanoic acid + Oxygen + NADH + H+ <=> 3-(2,3-Dihydroxyphenyl)propanoate + H2O + NAD+ (R06786, EC 1.14.13.127). Catalysed by 3-(3-hydroxy-phenyl)propionate hydroxylase: LAD35_07525, LAD35_18990.
  4-Chlorocatechol <=> 3-Chloro-cis,cis-muconate. 4-Chlorocatechol + Oxygen <=> 3-Chloro-cis,cis-muconate (R04258, EC 1.13.11.1). Catalysed by catechol 1,2-dioxygenase: catA.
  cis-2-Chloro-4-carboxymethylenebut-2-en-1,4-olide <=> 2-Chloromaleylacetate. cis-2-Chloro-4-carboxymethylenebut-2-en-1,4-olide + H2O <=> 2-Chloromaleylacetate (R05511, EC 3.1.1.45). Catalysed by carboxymethylenebutenolidase: LAD35_21425.
  trans-4-Carboxymethylenebut-2-en-4-olide <=> 2-Maleylacetate. trans-4-Carboxymethylenebut-2-en-4-olide + H2O <=> 2-Maleylacetate (R06838, EC 3.1.1.45). Catalysed by carboxymethylenebutenolidase: LAD35_21425.
  2,5-Dichloro-carboxymethylenebut-2-en-4-olide <=> 2,5-Dichloro-4-oxohex-2-enedioate. 2,5-Dichloro-carboxymethylenebut-2-en-4-olide + H2O <=> 2,5-Dichloro-4-oxohex-2-enedioate (R06835, EC 3.1.1.45). Catalysed by carboxymethylenebutenolidase: LAD35_21425.
  4-Hydroxyphenacyl alcohol <=> 4-Hydroxybenzoate. 4-Hydroxyphenacyl alcohol + Oxygen <=> 4-Hydroxybenzoate + Formate (R01305, EC 1.13.11.41). Catalysed by 2,4'-dihydroxyacetophenone dioxygenase: LAD35_14545.
  1-Hydroxymethylnaphthalene <=> 1-Naphthaldehyde. 1-Hydroxymethylnaphthalene + NAD+ <=> 1-Naphthaldehyde + NADH + H+ (R06917, EC 1.1.1.1). Catalysed by S-(hydroxymethyl)glutathione dehydrogenase / alcohol dehydrogenase: LAD35_17450; alcohol dehydrogenase, propanol-preferring: LAD35_07420.
  (2-Naphthyl)methanol <=> 2-Naphthaldehyde. (2-Naphthyl)methanol + NAD+ <=> 2-Naphthaldehyde + NADH + H+ (R06927, EC 1.1.1.1). Catalysed by S-(hydroxymethyl)glutathione dehydrogenase / alcohol dehydrogenase: LAD35_17450; alcohol dehydrogenase, propanol-preferring: LAD35_07420.
  2-Phenylacetamide <=> Phenylacetic acid. 2-Phenylacetamide + H2O <=> Phenylacetic acid + Ammonia (R02540, EC 3.5.1.4). Catalysed by amidase: LAD35_05640, LAD35_15440.
  Benzamide <=> Benzoate. Benzamide + H2O <=> Benzoate + Ammonia (R05590, EC 3.5.1.4). Catalysed by amidase: LAD35_05640, LAD35_15440.
  Trinitrotoluene <=> 4-Hydroxylamino-2,6-dinitrotoluene. Trinitrotoluene + 2 NADPH + 2 H+ <=> 4-Hydroxylamino-2,6-dinitrotoluene + 2 NADP+ + H2O (R08014, EC 1.-.-.-). Catalysed by N-ethylmaleimide reductase: LAD35_01775.
  Trinitrotoluene <=> 4-Hydroxylamino-2,6-dinitrotoluene. Trinitrotoluene + 2 NADH + 2 H+ <=> 4-Hydroxylamino-2,6-dinitrotoluene + 2 NAD+ + H2O (R08017, EC 1.-.-.-). Catalysed by N-ethylmaleimide reductase: LAD35_01775.
  Trinitrotoluene <=> 2-Hydroxylamino-4,6-dinitrotoluene. Trinitrotoluene + 2 NADH + 2 H+ <=> 2-Hydroxylamino-4,6-dinitrotoluene + 2 NAD+ + H2O (R08042, EC 1.-.-.-). Catalysed by N-ethylmaleimide reductase: LAD35_01775.
  Citronellyl-CoA <=> Geranoyl-CoA. Citronellyl-CoA + Acceptor <=> Geranoyl-CoA + Reduced acceptor (R08089, EC 1.3.99.-). Catalysed by citronellyl-CoA dehydrogenase: LAD35_12080.
  2-Fluorobenzoate <=> 2-Fluorocyclohexadiene-cis,cis-1,2-diol-1-carboxylate. 2-Fluorobenzoate + NADH + H+ + Oxygen <=> 2-Fluorocyclohexadiene-cis,cis-1,2-diol-1-carboxylate + NAD+ (R08100, EC 1.14.12.10). Catalysed by benzoate/toluate 1,2-dioxygenase subunit alpha: LAD35_11970; benzoate/toluate 1,2-dioxygenase subunit beta: benB; benzoate/toluate 1,2-dioxygenase reductase component: LAD35_11960.
  2-Fluorobenzoate <=> 6-Fluorocyclohexadiene-cis,cis-1,2-diol-1-carboxylate. 2-Fluorobenzoate + NADH + H+ + Oxygen <=> 6-Fluorocyclohexadiene-cis,cis-1,2-diol-1-carboxylate + NAD+ (R08101, EC 1.14.12.10). Catalysed by benzoate/toluate 1,2-dioxygenase subunit alpha: LAD35_11970; benzoate/toluate 1,2-dioxygenase subunit beta: benB; benzoate/toluate 1,2-dioxygenase reductase component: LAD35_11960.
  3-Fluorocatechol <=> 2-Fluoro-cis,cis-muconate. 3-Fluorocatechol + Oxygen <=> 2-Fluoro-cis,cis-muconate (R08114, EC 1.13.11.1). Catalysed by catechol 1,2-dioxygenase: catA.
  5-Fluoromuconolactone <=> 2-Maleylacetate. 5-Fluoromuconolactone + H2O <=> 2-Maleylacetate + Hydrofluoric acid (R08120, EC 3.1.1.45). Catalysed by carboxymethylenebutenolidase: LAD35_21425.
  4-Fluorocatechol <=> 3-Fluoro-cis,cis-muconate. 4-Fluorocatechol + Oxygen <=> 3-Fluoro-cis,cis-muconate (R08115, EC 1.13.11.1). Catalysed by catechol 1,2-dioxygenase: catA.
  3-Fluoro-cis,cis-muconate <=> 4-Fluoromuconolactone (R08116, EC 5.5.1.1). Catalysed by muconate cycloisomerase: LAD35_11980.
  4-Fluoromuconolactone <=> 2-Maleylacetate. 4-Fluoromuconolactone + H2O <=> 2-Maleylacetate + Hydrofluoric acid (R08121, EC 3.1.1.45). Catalysed by carboxymethylenebutenolidase: LAD35_21425.
  3-Fluorobenzoate <=> 3-Fluorocyclohexadiene-cis,cis-1,2-diol-1-carboxylate. 3-Fluorobenzoate + NADH + Oxygen + H+ <=> 3-Fluorocyclohexadiene-cis,cis-1,2-diol-1-carboxylate + NAD+ (R08108, EC 1.14.12.10). Catalysed by benzoate/toluate 1,2-dioxygenase subunit alpha: LAD35_11970; benzoate/toluate 1,2-dioxygenase subunit beta: benB; benzoate/toluate 1,2-dioxygenase reductase component: LAD35_11960.
  3-Fluorocyclohexadiene-cis,cis-1,2-diol-1-carboxylate <=> 3-Fluorocatechol. 3-Fluorocyclohexadiene-cis,cis-1,2-diol-1-carboxylate + NAD+ <=> 3-Fluorocatechol + NADH + CO2 + H+ (R08111, EC 1.3.1.25). Catalysed by dihydroxycyclohexadiene carboxylate dehydrogenase: LAD35_11955.
  3-Fluorobenzoate <=> 5-Fluorocyclohexadiene-cis,cis-1,2-diol-1-carboxylate. 3-Fluorobenzoate + NADH + H+ + Oxygen <=> 5-Fluorocyclohexadiene-cis,cis-1,2-diol-1-carboxylate + NAD+ (R08109, EC 1.14.12.10). Catalysed by benzoate/toluate 1,2-dioxygenase subunit alpha: LAD35_11970; benzoate/toluate 1,2-dioxygenase subunit beta: benB; benzoate/toluate 1,2-dioxygenase reductase component: LAD35_11960.
  5-Fluorocyclohexadiene-cis,cis-1,2-diol-1-carboxylate <=> 4-Fluorocatechol. 5-Fluorocyclohexadiene-cis,cis-1,2-diol-1-carboxylate + NAD+ <=> 4-Fluorocatechol + NADH + CO2 + H+ (R08112, EC 1.3.1.25). Catalysed by dihydroxycyclohexadiene carboxylate dehydrogenase: LAD35_11955.
  4-Fluorobenzoate <=> 4-Fluorocyclohexadiene-cis,cis-1,2-diol-1-carboxylate. 4-Fluorobenzoate + NADH + H+ + Oxygen <=> 4-Fluorocyclohexadiene-cis,cis-1,2-diol-1-carboxylate + NAD+ (R08110, EC 1.14.12.10). Catalysed by benzoate/toluate 1,2-dioxygenase subunit alpha: LAD35_11970; benzoate/toluate 1,2-dioxygenase subunit beta: benB; benzoate/toluate 1,2-dioxygenase reductase component: LAD35_11960.
  4-Fluorocyclohexadiene-cis,cis-1,2-diol-1-carboxylate <=> 4-Fluorocatechol. 4-Fluorocyclohexadiene-cis,cis-1,2-diol-1-carboxylate + NAD+ <=> 4-Fluorocatechol + NADH + CO2 + H+ (R08113, EC 1.3.1.25). Catalysed by dihydroxycyclohexadiene carboxylate dehydrogenase: LAD35_11955.
  2-Dehydro-3-deoxy-L-fuconate <=> 2,4-Diketo-3-deoxy-L-fuconate. 2-Dehydro-3-deoxy-L-fuconate + NAD+ <=> 2,4-Diketo-3-deoxy-L-fuconate + NADH + H+ (R10690, EC 1.1.1.434). Catalysed by 2-dehydro-3-deoxy-L-fuconate 4-dehydrogenase: LAD35_12410.
  Tetrachlorocatechol <=> Tetrachloro-cis,cis-muconate. Tetrachlorocatechol + Oxygen <=> Tetrachloro-cis,cis-muconate (R09134, EC 1.13.11.1). Catalysed by catechol 1,2-dioxygenase: catA.
  2,3,5-Trichlorodienelactone <=> 2,3,5-Trichloromaleylacetate. 2,3,5-Trichlorodienelactone + H2O <=> 2,3,5-Trichloromaleylacetate (R09136, EC 3.1.1.45). Catalysed by carboxymethylenebutenolidase: LAD35_21425.
  3-Chloro-2-methyldienelactone <=> 3-Chloro-2-methylmaleylacetate. 3-Chloro-2-methyldienelactone + H2O <=> 3-Chloro-2-methylmaleylacetate (R09220, EC 3.1.1.45). Catalysed by carboxymethylenebutenolidase: LAD35_21425.
  2-Chloro-5-methyl-cis-dienelactone <=> 2-Chloro-5-methylmaleylacetate. 2-Chloro-5-methyl-cis-dienelactone + H2O <=> 2-Chloro-5-methylmaleylacetate (R09222, EC 3.1.1.45). Catalysed by carboxymethylenebutenolidase: LAD35_21425.
  3-O-Methylgallate <=> 2-Pyrone-4,6-dicarboxylate. 3-O-Methylgallate + Oxygen <=> 2-Pyrone-4,6-dicarboxylate + Methanol (R04280, EC 1.13.11.8). Catalysed by protocatechuate 4,5-dioxygenase, beta chain: LAD35_20150.
  Gallate <=> (1E)-4-Oxobut-1-ene-1,2,4-tricarboxylate. Gallate + Oxygen <=> (1E)-4-Oxobut-1-ene-1,2,4-tricarboxylate (R09565, EC 1.13.11.8). Catalysed by protocatechuate 4,5-dioxygenase, beta chain: LAD35_20150.
  3-O-Methylgallate <=> 4-Carboxy-2-hydroxy-6-methoxy-6-oxohexa-2,4-dienoate. 3-O-Methylgallate + Oxygen <=> 4-Carboxy-2-hydroxy-6-methoxy-6-oxohexa-2,4-dienoate (R09272, EC 1.13.11.8). Catalysed by protocatechuate 4,5-dioxygenase, beta chain: LAD35_20150.
  Methanesulfonic acid <=> Sulfite. Methanesulfonic acid + Reduced FMN + Oxygen <=> FMN + Sulfite + H2O + Formaldehyde (R10206, EC 1.14.14.34, 1.14.14.5). Catalysed by FMN reductase: ssuE (LAD35_21515).
  2-Aminoethylphosphonate <=> Phosphonoacetaldehyde. 2-Aminoethylphosphonate + Oxygen + H2O <=> Phosphonoacetaldehyde + Ammonia + Hydrogen peroxide (R13389, EC 1.5.3.27). Catalysed by 2-(methylaminoethyl)phosphonate oxidase: LAD35_09865.
  3,24-Dioxocholest-4-en-26-oyl-CoA <=> 3-Oxochol-4-en-24-oyl-CoA. 3,24-Dioxocholest-4-en-26-oyl-CoA + CoA <=> 3-Oxochol-4-en-24-oyl-CoA + Propanoyl-CoA (R13467, EC 2.3.1.16). Catalysed by acetyl-CoA acyltransferase: LAD35_16560, LAD35_20935, LAD35_21840.
  3,22-Dioxochol-4-en-24-oyl-CoA <=> 3-Oxopregnene-20-carboxyl-CoA. 3,22-Dioxochol-4-en-24-oyl-CoA + CoA <=> 3-Oxopregnene-20-carboxyl-CoA + Acetyl-CoA (R13471, EC 2.3.1.16). Catalysed by acetyl-CoA acyltransferase: LAD35_16560, LAD35_20935, LAD35_21840.
  3-[(3aS,4S,5R,7aS)-5-Hydroxy-7a-methyl-1-oxooctahydro-1H-inden-4-yl]-3-oxopropanoyl-CoA <=> (3aS,4S,5R,7aS)-5-Hydroxy-7a-methyl-1-oxooctahydro-1H-indene-4-carboxyl-CoA + Acetyl-CoA. 3-[(3aS,4S,5R,7aS)-5-Hydroxy-7a-methyl-1-oxooctahydro-1H-inden-4-yl]-3-oxopropanoyl-CoA + CoA <=> (3aS,4S,5R,7aS)-5-Hydroxy-7a-methyl-1-oxooctahydro-1H-indene-4-carboxyl-CoA + Acetyl-CoA (R13479, EC 2.3.1.16). Catalysed by acetyl-CoA acyltransferase: LAD35_16560, LAD35_20935, LAD35_21840.
  9-Carboxy-6-methyl-3,7-dioxononanoyl-CoA <=> 7-Carboxy-4-methyl-5-oxoheptanoyl-CoA. 9-Carboxy-6-methyl-3,7-dioxononanoyl-CoA + CoA <=> 7-Carboxy-4-methyl-5-oxoheptanoyl-CoA + Acetyl-CoA (R13483, EC 2.3.1.16). Catalysed by acetyl-CoA acyltransferase: LAD35_16560, LAD35_20935, LAD35_21840.

## Other genes on the map
  LAD35_18815: CoA transferase [K01796; EC 5.1.99.4]
  fdx (LAD35_09485): ISC system 2Fe-2S type ferredoxin [K04755]

The pathway described above: Microbial metabolism in diverse environments - Comamonas odontotermitis
KEGG pathway codo01120

## Modules complete in this genome
  Pentose phosphate pathway, non-oxidative phase, fructose-6P => ribose-5P (M00007)
  Assimilatory nitrate reduction, nitrate => ammonia (M00531)
  Benzoate degradation, benzoate => catechol / methylbenzoate => methylcatechol (M00551)
  Sulfur oxidation, SOX system, thiosulfate => sulfate (M00595)
  Catechol ortho-cleavage, catechol => 3-oxoadipate (M00568)
  CAM (Crassulacean acid metabolism), dark (M00168)
  Sulfide oxidation, sulfide => sulfur (M00985)
  Methylcitrate cycle (M00982)
